One subsystem of KBase model GCF_000619905.2, a genome-scale metabolic model of Nitrosospira briensis C-128: 6 reactions and 7 genes.
The model file names no subsystems; reactions are grouped by the subsystem or pathway that their identifiers have in BiGG, VMH, KEGG or MetaCyc, so a group may be only a fragment of its pathway.

- Glucose-1-phosphate + TTP <-> PPi + dTDPglucose in the cytosol. dTTP:alpha-D-glucose-1-phosphate thymidylyltransferase (EC 2.7.7.24), encoded by F822_RS09220.
- dTDPglucose -> H2O + dTDP-4-oxo-6-deoxy-D-glucose in the cytosol. dTDPglucose 4,6-hydro-lyase (EC 4.2.1.46), encoded by F822_RS09210.
- dTDP-4-oxo-6-deoxy-D-glucose <-> dTDP-4-oxo-L-rhamnose in the cytosol. dTDP-4-dehydro-6-deoxy-D-glucose 3,5-epimerase (EC 5.1.3.13), encoded by F822_RS09225.
- NADP + dTDP-rhamnose <-> NADPH + H+ + dTDP-4-oxo-L-rhamnose in the cytosol. dTDP-6-deoxy-L-mannose:NADP+ 4-oxidoreductase (EC 1.1.1.133), encoded by F822_RS09215.
- H2O + Inositol 3-phosphate -> Phosphate + L-Inositol in the cytosol. 1D-myo-Inositol 3-phosphate phosphohydrolase (EC 3.1.3.25), encoded by F822_RS04870 and F822_RS06375.
- ATP + D-Glucose <-> ADP + H+ + D-glucose-6-phosphate in the cytosol. ATP:D-glucose 6-phosphotransferase (EC 2.7.1.1, 2.7.1.2), encoded by F822_RS12960.

Genes: F822_RS09225, F822_RS09210, F822_RS09220, F822_RS04870, F822_RS06375, F822_RS12960, F822_RS09215

Subsystem: Streptomycin biosynthesis